Naphthalene degradation in Lactiplantibacillus plantarum
Subsystem of Lactobacillus plantarum strain 8 PA 3 (Tjmoutinho/Lactobacillus), a genome-scale metabolic model of Lactiplantibacillus plantarum. It holds 7 reactions and 7 genes.
The model file names no subsystems; reactions are grouped by the subsystem or pathway that their identifiers have in BiGG, VMH, KEGG or MetaCyc, so a group may be only a fragment of its pathway.

reaction | equation | compartment | EC | gene rule | PMID
rxn04723 | H2O + NAD + 3-Methylsalicylaldehyde <-> NADH + 2 H+ + 3-Methylsalicylate | cytosol | 1.2.1.- | 1590_._545_._peg_._96 | -
(2-naphthyl)methanol:NAD+ oxidoreductase | NAD + (2-Naphthyl)methanol <-> NADH + H+ + 2-Naphthaldehyde | cytosol | 1.1.1.1 | 1590_._545_._peg_._1683 or 1590_._545_._peg_._2259 or 1590_._545_._peg_._2719 or 1590_._545_._peg_._2720 or 1590_._545_._peg_._2979 or 1590_._545_._peg_._803 | -
rxn04737 | H2O + NAD + 2-Naphthaldehyde <-> NADH + 2 H+ + 2-Naphthoic acid | cytosol | 1.2.1.- | 1590_._545_._peg_._96 | -
salicylaldehyde:NAD+ oxidoreductase | H2O + NAD + Salicylaldehyde <-> NADH + 2 H+ + SALC | cytosol | 1.2.1.-, 1.2.1.65 | 1590_._545_._peg_._96 | -
1-hydroxymethylnaphthalene:NAD+ oxidoreductase | NAD + 1-Naphthalenemethanol <-> NADH + H+ + 1-Naphthaldehyde | cytosol | 1.1.1.1 | 1590_._545_._peg_._1683 or 1590_._545_._peg_._2259 or 1590_._545_._peg_._2719 or 1590_._545_._peg_._2720 or 1590_._545_._peg_._2979 or 1590_._545_._peg_._803 | -
rxn04727 | H2O + NAD + 1-Naphthaldehyde <-> NADH + 2 H+ + 1-Naphthoic acid | cytosol | 1.2.1.- | 1590_._545_._peg_._96 | -
rxn04744 | H2O + NAD + 4-Hydroxymethylsalicylaldehyde <-> NADH + 2 H+ + 4-Hydroxymethylsalicylate | cytosol | 1.2.1.- | 1590_._545_._peg_._96 | -